One subsystem of CL_bin_1_pep (JianfengLiu1/Biohydrogen_GEMs_iMeta), a genome-scale metabolic model of an organism or community that the file does not name: 55 reactions and 40 genes.
The model file names no subsystems; reactions are grouped by the subsystem or pathway that their identifiers have in BiGG, VMH, KEGG or MetaCyc, so a group may be only a fragment of its pathway.

- 3-Hydroxypropanal + H+ + NADPH <=> 1,3-Propanediol + NADP+ in the cytosol. 1,3-propanediol dehydrogenase, encoded by CL_bin_1_GM000063.
- N-Acetylneuraminate => N-Acetyl-D-mannosamine + Pyruvate in the cytosol. N-Acetylneuraminate lyase (EC 4.1.3.3), no gene assigned.
- N-Acetyl-D-glucosamine 6-phosphate + H2O => Acetate + D-Glucosamine 6-phosphate in the cytosol. N-acetylglucosamine-6-phosphate deacetylase (EC 3.5.1.25), encoded by CL_bin_1_GM002288.
- D-Glucosamine 6-phosphate + H2O => D-Fructose 6-phosphate + Ammonium in the cytosol. Glucosamine-6-phosphate deaminase (EC 3.5.99.6), encoded by CL_bin_1_GM000322 or CL_bin_1_GM002287.
- D-Mannose 6-phosphate <=> D-Fructose 6-phosphate in the cytosol. Mannose-6-phosphate isomerase (EC 5.3.1.8), encoded by CL_bin_1_GM001530.
- D-Glyceraldehyde + H+ + NADH <=> Glycerol + NAD+ in the cytosol. Alcohol dehydrogenase (glycerol) (EC 1.1.1.21, 1.1.1.72), encoded by CL_bin_1_GM000235.
- D-Altronate => 2-Dehydro-3-deoxy-D-gluconate + H2O in the cytosol. Altronate hydrolase (EC 4.2.1.7), no gene assigned.
- 2-Dehydro-3-deoxy-D-gluconate + ATP => 2-Dehydro-3-deoxy-D-gluconate 6-phosphate + ADP + H+ in the cytosol. 2-dehydro-3-deoxygluconokinase (EC 2.7.1.178, 2.7.1.45), encoded by CL_bin_1_GM000060.
- D Arabinose <=> D-Ribulose in the cytosol. L-fucose isomerase (EC 5.3.1.3), encoded by CL_bin_1_GM002366.
- D-tartrate => H2O + Oxaloacetate in the cytosol. D(-)-tartrate dehydratase (EC 4.2.1.81), encoded by CL_bin_1_GM001111.
- Glycerol 3-phosphate + NADP+ <=> Dihydroxyacetone phosphate + H+ + NADPH in the cytosol. Glycerol-3-phosphate dehydrogenase (NADP) (EC 1.1.1.94), encoded by CL_bin_1_GM000622.
- Dihydroxyacetone phosphate + H2O => Dihydroxyacetone + Phosphate in the cytosol. Alkaline phosphatase (EC 3.1.3.1, 3.1.3.2), encoded by CL_bin_1_GM001708.
- D-Tagatose 1,6-biphosphate <=> Dihydroxyacetone phosphate + Glyceraldehyde 3-phosphate in the cytosol. Tagatose-bisphosphate aldolase (EC 4.1.2.40), no gene assigned.
- Galactitol 1-phosphate + NAD+ <=> H+ + NADH + D-Tagatose 6-phosphate in the cytosol. Galactitol-1-phosphate dehydrogenase (EC 1.1.1.251), encoded by CL_bin_1_GM001661.
- ATP + D-Tagatose 6-phosphate => ADP + H+ + D-Tagatose 1,6-biphosphate in the cytosol. Phosphofructokinase (EC 2.7.1.11, 2.7.1.144, 2.7.1.56), encoded by CL_bin_1_GM000926 or CL_bin_1_GM002153.
- D-Glucuronate <=> D-Fructuronate in the cytosol. Glucuronate isomerase (D-glucuronate) (EC 5.3.1.12), encoded by CL_bin_1_GM000725.
- D-Mannonate + NAD+ <=> D-Fructuronate + H+ + NADH in the cytosol. Mannonate oxidoreductase (EC 1.1.1.57), no gene assigned.
- D-Galacturonate <=> D-Tagaturonate in the cytosol. Glucuronate isomerase (D-galacturonate) (EC 5.3.1.12), encoded by CL_bin_1_GM000725.
- D-Altronate + NAD+ <=> H+ + NADH + D-Tagaturonate in the cytosol. Tagaturonate reductase (EC 1.1.1.58), no gene assigned.
- H2O + Lactose => D-Galactose + D-Glucose in the cytosol. B-galactosidase (EC 3.2.1.108, 3.2.1.23), encoded by CL_bin_1_GM000351 or CL_bin_1_GM001799 or CL_bin_1_GM001801.
- ATP + D-Galactose <=> ADP + Alpha-D-Galactose 1-phosphate + H+ in the cytosol. Galactokinase (EC 2.7.1.6), encoded by CL_bin_1_GM000079.
- D-Glucose <=> D-Fructose in the cytosol. Xylose isomerase (EC 5.3.1.5), encoded by CL_bin_1_GM002263.
- L-Lyxose => L-Xylulose in the cytosol. Lyxose isomerase (EC 5.3.1.-), encoded by CL_bin_1_GM002297.
- ATP + L-Xylulose => ADP + H+ + L-Xylulose 5-phosphate in the cytosol. L-xylulokinase (EC 2.7.1.53), encoded by CL_bin_1_GM001216.
- L-Xylulose 5-phosphate => L-Ribulose 5-phosphate in the cytosol. L-xylulose 5-phosphate 3-epimerase (EC 5.-.-.-, 5.1.3.22), no gene assigned.
- L-Ribulose 5-phosphate <=> D-Xylulose 5-phosphate in the cytosol. L-ribulose-phosphate 4-epimerase (EC 5.1.3.4), encoded by CL_bin_1_GM001214.
- H2O + Maltoheptaose => D-Glucose + Maltohexaose in the cytosol. Maltodextrin glucosidase (maltoheptaose) (EC 3.2.1.20), encoded by CL_bin_1_GM001875.
- H2O + Maltohexaose => D-Glucose + Maltopentaose in the cytosol. Maltodextrin glucosidase (maltohexaose) (EC 3.2.1.20), encoded by CL_bin_1_GM001875.
- H2O + Maltopentaose => D-Glucose + Maltotetraose in the cytosol. Maltodextrin glucosidase (maltopentaose) (EC 3.2.1.20, 3.2.1.74), encoded by CL_bin_1_GM001875.
- Maltopentaose + Phosphate <=> D-Glucose 1-phosphate + Maltotetraose in the cytosol. Maltodextrin phosphorylase (maltopentaose) (EC 2.4.1.1), no gene assigned.
- Maltohexaose + Phosphate <=> D-Glucose 1-phosphate + Maltopentaose in the cytosol. Maltodextrin phosphorylase (maltohexaose) (EC 2.4.1.1), no gene assigned.
- Maltoheptaose + Phosphate <=> D-Glucose 1-phosphate + Maltohexaose in the cytosol. Maltodextrin phosphorylase (maltoheptaose) (EC 2.4.1.1), no gene assigned.
- D-Glucose 1-phosphate <=> D-Glucose 6-phosphate in the cytosol. Phosphoglucomutase (EC 5.4.2.2, 5.4.2.5, 5.4.2.8), encoded by CL_bin_1_GM001969 or CL_bin_1_GM002473.
- D-Glucose 6-phosphate + UDPglucose => H+ + Alpha,alpha'-Trehalose 6-phosphate + UDP in the cytosol. Alpha,alpha-trehalose-phosphate synthase (UDP-forming) (EC 2.4.1.15), encoded by CL_bin_1_GM001490.
- H2O + Alpha,alpha'-Trehalose 6-phosphate => Phosphate + Trehalose in the cytosol. Trehalose-phosphatase (EC 3.1.3.12), encoded by CL_bin_1_GM001490.
- H2O + Trehalose => 2 D-Glucose in the cytosol. Alpha,alpha-trehalase (EC 3.2.1.28), no gene assigned.
- D-Mannonate => 2-Dehydro-3-deoxy-D-gluconate + H2O in the cytosol. D-mannonate hydrolyase (EC 4.2.1.8), encoded by CL_bin_1_GM001141.
- D-Mannose 1-phosphate <=> D-Mannose 6-phosphate in the cytosol. Phosphomannomutase (EC 5.4.2.8), encoded by CL_bin_1_GM000491.
- H+ + D-Lactaldehyde + NADPH => (R)-Propane-1,2-diol + NADP+ in the cytosol. Propane-1,2-diol:NADP+ 1-oxidoreductase (EC 1.1.1), encoded by CL_bin_1_GM002456.
- 2-Deoxy-D-ribose 1-phosphate <=> 2-Deoxy-D-ribose 5-phosphate in the cytosol. Phosphopentomutase 2 (deoxyribose) (EC 5.4.2.7), no gene assigned.
- 2-Deoxy-D-ribose 5-phosphate => Acetaldehyde + Glyceraldehyde 3-phosphate in the cytosol. Deoxyribose-phosphate aldolase (EC 4.1.2.4), encoded by CL_bin_1_GM001962.
- Acetaldehyde + H2O + NADP+ => Acetate + 2 H+ + NADPH in the cytosol. Aldehyde dehydrogenase (acetaldehyde, NADP) (EC 1.2.1.-, 1.2.1.4, 1.2.1.5), encoded by CL_bin_1_GM000063.
- UDPglucose <=> UDPgalactose in the cytosol. UDPglucose 4-epimerase (EC 5.1.3.2), encoded by CL_bin_1_GM001699 or CL_bin_1_GM002121.
- FAD + Pentanoyl-CoA <=> FADH2 + Pent-2-enoyl-CoA in the cytosol. Acyl-CoA dehydrogenase (pentanoyl-CoA), encoded by CL_bin_1_GM001512.
- D-Xylose <=> D-Xylulose in the cytosol. Xylose isomerase (EC 5.3.1.5), encoded by CL_bin_1_GM002263.
- ATP + D-Xylulose => ADP + H+ + D-Xylulose 5-phosphate in the cytosol. Xylulokinase (EC 2.7.1.17), encoded by CL_bin_1_GM001216.
- 5-Dehydro-D-gluconate + H+ + NADPH => D-Gluconate + NADP+ in the cytosol. 5-dehydro-D-gluconate reductase (EC 1.1.1.69), encoded by CL_bin_1_GM001826.
- D-Gluconate + NAD+ <=> 5-Dehydro-D-gluconate + H+ + NADH in the cytosol. 5-keto-D-gluconate 5-reductase, encoded by CL_bin_1_GM001826.
- ATP + CoA + Propionate (n-C3:0) => ADP + Phosphate + Propanoyl-CoA in the cytosol. Acetate-CoA ligase (ADP-forming) (EC 6.2.1.13), encoded by CL_bin_1_GM000191.
- NADP+ + Propanoyl-CoA <=> H+ + NADPH + Propenoyl-CoA in the cytosol. Propanoyl-CoA:NADP+ 2-oxidoreductase (EC 1.3.1.-, 1.3.1.84), encoded by CL_bin_1_GM000235.
- Propanoyl-CoA + Succinate => Propionate (n-C3:0) + Succinyl-CoA in the cytosol. Propanoyl-CoA: succinate CoA-transferase (EC 2.8.3.1), encoded by CL_bin_1_GM000175.
- ADP + Propanoyl phosphate <=> ATP + Propionate (n-C3:0) in the cytosol. Propionate kinase (EC 2.7.2.15), encoded by CL_bin_1_GM000357.
- Phosphate + Propanoyl-CoA => CoA + Propanoyl phosphate in the cytosol. Phosphate acetyltransferase (EC 2.3.1.222, 2.3.1.8), encoded by CL_bin_1_GM000355.
- ATP + CoA + Phenylacetic acid => AMP + Phenylacetyl-CoA + Diphosphate in the cytosol. Phenylacetate-CoA ligase (EC 6.2.1.30), encoded by CL_bin_1_GM001615.
- H2O + Phenylacetyl-CoA => CoA + H+ + Phenylacetic acid in the cytosol. Phenylacetyl-CoA thioesterase, no gene assigned.

Genes: CL_bin_1_GM000063, CL_bin_1_GM001826, CL_bin_1_GM000191, CL_bin_1_GM002288, CL_bin_1_GM000235, CL_bin_1_GM001708, CL_bin_1_GM002366, CL_bin_1_GM000060, CL_bin_1_GM001962, CL_bin_1_GM001111, CL_bin_1_GM000622, CL_bin_1_GM000322, CL_bin_1_GM002287, CL_bin_1_GM000079, CL_bin_1_GM001661, CL_bin_1_GM000725, CL_bin_1_GM000351, CL_bin_1_GM001799, CL_bin_1_GM001801, CL_bin_1_GM002297, CL_bin_1_GM001530, CL_bin_1_GM001875, CL_bin_1_GM001141, CL_bin_1_GM001615, CL_bin_1_GM000926, CL_bin_1_GM002153, CL_bin_1_GM001969, CL_bin_1_GM002473, CL_bin_1_GM000491, CL_bin_1_GM000357, CL_bin_1_GM000175, CL_bin_1_GM002456, CL_bin_1_GM000355, CL_bin_1_GM001214, CL_bin_1_GM001490, CL_bin_1_GM001699, CL_bin_1_GM002121, CL_bin_1_GM001512, CL_bin_1_GM002263, CL_bin_1_GM001216

Subsystem: Alternate Carbon Metabolism